One subsystem of AGORA2 Enterobacter cloacae subsp cloacae 08XA1, a genome-scale metabolic model of Enterobacter cloacae subsp cloacae 08XA1, version 2.01: 25 reactions and 46 genes.

reaction | equation | compartment | EC | gene rule | PMID
Aminoacetone:Oxygen Oxidoreductase (Deaminating) (Flavin-Containing) | ammonioacetone + H2O + O2 → Hydrogen peroxide + methylglyoxal + Ammonium | cytosol | 1.4.3.21, 1.4.3.4, 1.4.3.6 | A965_RS0119660 | -
O3-acetyl-L-serine:pyrazole 1-(2-amino-2-carboxyethyl)transferase | O-Acetyl-L-serine + Pyrazole ⇌ Acetate + beta-Pyrazol-1-ylalanine + H+ | cytosol | - | WP_003856671.1 | -
aspartate kinase, irreversible | L-aspartate + ATP → 4-Phospho-L-aspartate + ADP | cytosol | - | 1203195.3.1346.peg or 1203195.3.2636.peg or 1203195.3.544.peg | -
aspartate-semialdehyde dehydrogenase | L-Aspartate 4-semialdehyde + NADP+ + phosphate ⇌ 4-Phospho-L-aspartate + H+ + NADPH | cytosol | 1.2.1.11 | 1203195.3.1908_2.peg or 1203195.3.3183_2.peg | -
choline dehydrogenase | Choline + NAD+ → betaine aldehyde + H+ + NADH | cytosol | 1.1.1.-, 1.1.1.1 | (WP_017382533.1 or WP_017384767.1 or A965_RS0102160) or (A965_RS0100535 or A965_RS0117630 or WP_017383086.1 or A965_RS0103970 or A965_RS0112120 or WP_017384558.1 or WP_017382725.1) | -
betaine-aldehyde dehydrogenase | betaine aldehyde + H2O + NAD+ → glycine betaine + 2 H+ + NADH | cytosol | 1.2.1.8 | A965_RS0102155 | -
betaine-aldehyde dehydrogenase | betaine aldehyde + H2O + NADP+ → glycine betaine + 2 H+ + NADPH | cytosol | 1.2.1.8 | A965_RS0102155 | -
homoserine dehydrogenase (NADH) | L-homoserine + NAD+ ⇌ L-Aspartate 4-semialdehyde + H+ + NADH | cytosol | 1.1.1.3 | 1203195.3.1346_1.peg or 1203195.3.2636_1.peg | -
homoserine dehydrogenase (NADPH) | L-homoserine + NADP+ ⇌ L-Aspartate 4-semialdehyde + H+ + NADPH | cytosol | 1.1.1.3 | 1203195.3.1346.peg or 1203195.3.2636.peg | -
homoserine kinase | ATP + L-homoserine → ADP + H+ + O-phosphonato-L-homoserine(2-) | cytosol | 2.7.1.39 | 1203195.3.2635_6.peg | -
Threonine Synthase | H2O + O-phosphonato-L-homoserine(2-) → phosphate + L-threonine | cytosol | 4.2.3.1 | 1203195.3.2634.peg | -
Threonine aldolase | L-threonine → Acetaldehyde + Glycine | cytosol | - | 1203195.3.4331.peg | -
glycine-cleavage complex | Glycine + H+ + Lipoylprotein → S-Aminomethyldihydrolipoylprotein + CO2 | cytosol | 1.4.4.2 | A965_RS0105610 | -
glycine cleavage complex | S-Aminomethyldihydrolipoylprotein + 5,6,7,8-Tetrahydrofolate → Dihydrolipolprotein + 5,10-Methylenetetrahydrofolate + Ammonium | cytosol | 2.1.2.10 | (A965_RS0105615 and A965_RS0105620) or (A965_RS0110400 or WP_006811493.1) | -
glycine-cleavage complex | Dihydrolipolprotein + NAD+ → H+ + Lipoylprotein + NADH | cytosol | 1.8.1.4 | A965_RS0113110 or (A965_RS0105610 and A965_RS0105615) or (A965_RS0105615 and unknown genes or WP_017382893.1 | -
Glycine Hydroxymethyltransferase, Reversible | L-serine + 5,6,7,8-Tetrahydrofolate ⇌ Glycine + H2O + 5,10-Methylenetetrahydrofolate | cytosol | 2.1.2.1 | 1203195.3.2066.peg | -
glycine C-acetyltransferase irreversible | Acetyl-CoA + Glycine → L-2-amino-3-oxobutanoic acid + CoA | cytosol | - | 1203195.3.2202_4.peg | -
L-threonine dehydrogenase | NAD+ + L-threonine → L-2-amino-3-oxobutanoic acid + H+ + NADH | cytosol | 1.1.1.103 | 1203195.3.2201.peg | -
L-Threonine Deaminase | L-threonine → 2-Oxobutanoate + Ammonium | cytosol | 4.3.1.19 | 1203195.3.268_2.peg or 1203195.3.477_3.peg | -
O-carbamoyl-L-serine ammonia-lyase (decarboxylating; pyruvate-forming) | H2O + H+ + O-Carbamoyl-L-serine ⇌ CO2 + 2 Ammonium + Pyruvate | cytosol | - | WP_017384325.1 or WP_015571736.1 | -
3-Phospho-D-glycerateNAD+ 2-oxidoreductase | 3-Phospho-D-glycerate + NAD+ ⇌ 3-phosphonatooxypyruvate(3-) + H+ + NADH | cytosol | 1.1.1.95 | 1203195.3.1096.peg | -
Phosphoserine Transaminase | 3-phosphonatooxypyruvate(3-) + L-glutamate → 2-Oxoglutarate + O-Phospho-L-serine | cytosol | 2.6.1.52 | 1203195.3.4295_2.peg | -
Phosphoserine Phosphatase (L-Serine) | H2O + O-Phospho-L-serine → phosphate + L-serine | cytosol | 3.1.3.3 | 1203195.3.2074_6.peg or 1203195.3.2651_4.peg or 1203195.3.3112_4.peg | -
L-Serine hydro-lyase (adding homocysteine) | Hydrogen sulfide + L-serine → L-cysteine + H2O | cytosol | - | WP_017384623.1 or A965_RS0120535 | -
d_Serine deaminase | D-serine → Ammonium + Pyruvate | cytosol | 4.3.1.18 | WP_017383688.1 or A965_RS0112035 | -

Subsystem: Glycine, serine, alanine, and threonine metabolism